Pathway: Microbial metabolism in diverse environments - Prodigiosinella confusarubida ATCC 39006 (part 1 of 2)
KEGG pathway sera01120
Organism: Prodigiosinella confusarubida ATCC 39006 (Prokaryotes > Bacteria > Enterobacteria > Prodigiosinella)
Projected from a reference pathway through KEGG orthologs, so not all of it need apply to this organism.
Class: Pathway map

## Pentose phosphate pathway (Pentose phosphate cycle) (module M00004, complete in this genome)
Step 1: beta-D-Glucose 6-phosphate <=> D-Glucono-1,5-lactone 6-phosphate. beta-D-Glucose 6-phosphate + NADP+ <=> D-Glucono-1,5-lactone 6-phosphate + NADPH + H+ (R02736, EC 1.1.1.363, 1.1.1.49). Catalysed by glucose-6-phosphate 1-dehydrogenase: zwf (Ser39006_015205). Alternatively: beta-D-Glucose 6-phosphate + NAD+ <=> D-Glucono-1,5-lactone 6-phosphate + NADH + H+ (R10907, EC 1.1.1.363). Catalysed by glucose-6-phosphate 1-dehydrogenase: zwf.
Step 2: D-Glucono-1,5-lactone 6-phosphate <=> 6-Phospho-D-gluconate. D-Glucono-1,5-lactone 6-phosphate + H2O <=> 6-Phospho-D-gluconate (R02035, EC 3.1.1.31). Catalysed by 6-phosphogluconolactonase: Ser39006_017900.
Step 3: 6-Phospho-D-gluconate <=> D-Ribulose 5-phosphate. 6-Phospho-D-gluconate + NADP+ <=> D-Ribulose 5-phosphate + CO2 + NADPH + H+ (R01528, EC 1.1.1.44). Catalysed by 6-phosphogluconate dehydrogenase: Ser39006_017845. Alternatively: 6-Phospho-D-gluconate + NAD+ <=> D-Ribulose 5-phosphate + CO2 + NADH + H+ (R10221, EC 1.1.1.343). Catalysed by 6-phosphogluconate dehydrogenase: Ser39006_017845.
Step 4: D-Ribulose 5-phosphate <=> D-Xylulose 5-phosphate (R01529, EC 5.1.3.1). Catalysed by ribulose-phosphate 3-epimerase: Ser39006_000555.
Step 5: From the product of step 3: D-Ribulose 5-phosphate <=> D-Ribose 5-phosphate. D-Ribose 5-phosphate <=> D-Ribulose 5-phosphate (R01056, EC 5.3.1.6). Catalysed by ribose 5-phosphate isomerase A: Ser39006_005740; ribose 5-phosphate isomerase B: rpiB (Ser39006_010720).
Step 6: D-Ribose 5-phosphate + D-Xylulose 5-phosphate <=> Sedoheptulose 7-phosphate + D-Glyceraldehyde 3-phosphate. Sedoheptulose 7-phosphate + D-Glyceraldehyde 3-phosphate <=> D-Ribose 5-phosphate + D-Xylulose 5-phosphate (R01641, EC 2.2.1.1). Catalysed by transketolase: tkt (Ser39006_005675), Ser39006_009315, Ser39006_009320.
Step 7: Sedoheptulose 7-phosphate + D-Glyceraldehyde 3-phosphate <=> D-Erythrose 4-phosphate + D-Fructose 6-phosphate (R08575, EC 2.2.1.2). Catalysed by transaldolase: tal (Ser39006_005820), tal (Ser39006_021025).
Step 8: D-Erythrose 4-phosphate + D-Xylulose 5-phosphate <=> D-Fructose 6-phosphate + D-Glyceraldehyde 3-phosphate. D-Fructose 6-phosphate + D-Glyceraldehyde 3-phosphate <=> D-Erythrose 4-phosphate + D-Xylulose 5-phosphate (R01067, EC 2.2.1.1). Catalysed by transketolase: tkt, Ser39006_009315, Ser39006_009320.
Step 9: D-Fructose 6-phosphate <=> alpha-D-Glucose 6-phosphate. alpha-D-Glucose 6-phosphate <=> D-Fructose 6-phosphate (R13199, EC 5.3.1.9). Catalysed by glucose-6-phosphate isomerase: Ser39006_005620.
Step 10: alpha-D-Glucose 6-phosphate <=> beta-D-Glucose 6-phosphate (R02739, EC 5.1.3.15, 5.3.1.9). Catalysed by glucose-6-phosphate 1-epimerase: Ser39006_014055; glucose-6-phosphate isomerase: Ser39006_005620.

## Trans-cinnamate degradation, trans-cinnamate => acetyl-CoA (module M00545, complete in this genome)
Step 1: trans-Cinnamate <=> cis-3-(3-Carboxyethenyl)-3,5-cyclohexadiene-1,2-diol. Reaction R06783. No gene is listed for this step.
Step 2: cis-3-(3-Carboxyethenyl)-3,5-cyclohexadiene-1,2-diol <=> trans-2,3-Dihydroxycinnamate. Reaction R06785. No gene is listed for this step.
Step 3: From the substrate of step 1: trans-Cinnamate => trans-3-Hydroxycinnamate. Reaction R06781. No gene is listed for this step.
Step 4: trans-3-Hydroxycinnamate <=> trans-2,3-Dihydroxycinnamate. trans-3-Hydroxycinnamate + Oxygen + NADH + H+ <=> trans-2,3-Dihydroxycinnamate + H2O + NAD+ (R06787, EC 1.14.13.127). Catalysed by 3-(3-hydroxy-phenyl)propionate hydroxylase: mhpA (Ser39006_017355).
Step 5: trans-2,3-Dihydroxycinnamate <=> 2-Hydroxy-6-ketononatrienedioate. trans-2,3-Dihydroxycinnamate + Oxygen <=> 2-Hydroxy-6-ketononatrienedioate (R06788, EC 1.13.11.16). Catalysed by 2,3-dihydroxyphenylpropionate 1,2-dioxygenase: mhpB (Ser39006_017360).
Step 6: 2-Hydroxy-6-ketononatrienedioate <=> 2-Hydroxy-2,4-pentadienoate. 2-Hydroxy-6-ketononatrienedioate + H2O <=> 2-Hydroxy-2,4-pentadienoate + Fumarate (R06789, EC 3.7.1.14). Catalysed by 2-hydroxy-6-oxonona-2,4-dienedioate hydrolase: Ser39006_017365.
Step 7: 2-Hydroxy-2,4-pentadienoate <=> 4-Hydroxy-2-oxopentanoate. 2-Hydroxy-2,4-pentadienoate + H2O <=> 4-Hydroxy-2-oxopentanoate (R02601, EC 4.2.1.80). Catalysed by 2-keto-4-pentenoate hydratase: Ser39006_017370.
Step 8: 4-Hydroxy-2-oxopentanoate <=> Acetaldehyde. Acetaldehyde + Pyruvate <=> 4-Hydroxy-2-oxopentanoate (R00750, EC 4.1.3.39). Catalysed by 4-hydroxy 2-oxovalerate aldolase: dmpG (Ser39006_017380).
Step 9: Acetaldehyde <=> Acetyl-CoA. Acetaldehyde + CoA + NAD+ <=> Acetyl-CoA + NADH + H+ (R00228, EC 1.2.1.10). Catalysed by acetaldehyde dehydrogenase / alcohol dehydrogenase: Ser39006_013955; acetaldehyde dehydrogenase: Ser39006_017375.

## Ascorbate degradation, ascorbate => D-xylulose-5P (module M00550, complete in this genome)
Step 1: Ascorbate <=> L-Ascorbate 6-phosphate. Protein N(pi)-phospho-L-histidine + Ascorbate <=> Protein histidine + L-Ascorbate 6-phosphate (R07671, EC 2.7.1.194). Catalysed by ascorbate PTS system EIIA or EIIAB component: Ser39006_000740, cmtB (Ser39006_001640), cmtB (Ser39006_009770); ascorbate PTS system EIIB component: Ser39006_000735, Ser39006_001645, Ser39006_009765; ascorbate PTS system EIIC component: Ser39006_000730, Ser39006_001650, Ser39006_009760.
Step 2: L-Ascorbate 6-phosphate <=> 3-Dehydro-L-gulonate 6-phosphate. L-Ascorbate 6-phosphate + H2O <=> 3-Dehydro-L-gulonate 6-phosphate (R07677, EC 3.1.1.-). Catalysed by L-ascorbate 6-phosphate lactonase: Ser39006_000725.
Step 3: 3-Dehydro-L-gulonate 6-phosphate <=> L-Xylulose 5-phosphate. 3-Dehydro-L-gulonate 6-phosphate + H+ <=> L-Xylulose 5-phosphate + CO2 (R07125, EC 4.1.1.85). Catalysed by 3-dehydro-L-gulonate-6-phosphate decarboxylase: ulaD (Ser39006_000745), sgbH (Ser39006_022695).
Step 4: L-Xylulose 5-phosphate <=> L-Ribulose 5-phosphate. L-Ribulose 5-phosphate <=> L-Xylulose 5-phosphate (R03244, EC 5.1.3.22). Catalysed by L-ribulose-5-phosphate 3-epimerase: Ser39006_000750, Ser39006_022700.
Step 5: L-Ribulose 5-phosphate <=> D-Xylulose 5-phosphate (R05850, EC 5.1.3.4). Catalysed by L-ribulose-5-phosphate 4-epimerase: araD (Ser39006_012350), araD (Ser39006_022705).

## Galacturonate degradation, bacteria, galacturonate => pyruvate + glyceraldehyde-3P (module M00631, complete in this genome)
Step 1: D-Galacturonate <=> D-Tagaturonate (R01983, EC 5.3.1.12). Catalysed by glucuronate isomerase: Ser39006_020870, Ser39006_022275.
Step 2: D-Tagaturonate <=> D-Altronate. D-Altronate + NAD+ <=> D-Tagaturonate + NADH + H+ (R02555, EC 1.1.1.58). Catalysed by tagaturonate reductase: Ser39006_022270.
Step 3: D-Altronate <=> 2-Dehydro-3-deoxy-D-gluconate. D-Altronate <=> 2-Dehydro-3-deoxy-D-gluconate + H2O (R01540, EC 4.2.1.7). Catalysed by altronate hydrolase: Ser39006_022265.
Step 4: 2-Dehydro-3-deoxy-D-gluconate <=> 2-Dehydro-3-deoxy-6-phospho-D-gluconate. ATP + 2-Dehydro-3-deoxy-D-gluconate <=> ADP + 2-Dehydro-3-deoxy-6-phospho-D-gluconate (R01541, EC 2.7.1.45). Catalysed by 2-dehydro-3-deoxygluconokinase: Ser39006_003215, Ser39006_016885.
Step 5: 2-Dehydro-3-deoxy-6-phospho-D-gluconate <=> Pyruvate + D-Glyceraldehyde 3-phosphate. 2-Dehydro-3-deoxy-6-phospho-D-gluconate <=> D-Glyceraldehyde 3-phosphate + Pyruvate (R05605, EC 4.1.2.14). Catalysed by 2-dehydro-3-deoxyphosphogluconate aldolase / (4S)-4-hydroxy-2-oxoglutarate aldolase: Ser39006_015200.

## Assimilatory sulfate reduction, sulfate => H2S (module M00176, complete in this genome)
Step 1: Sulfate <=> Adenylyl sulfate. ATP + Sulfate <=> Diphosphate + Adenylyl sulfate (R00529, EC 2.7.7.4). Catalysed by sulfate adenylyltransferase subunit 1: Ser39006_007330; sulfate adenylyltransferase subunit 2: Ser39006_007325.
Step 2: Adenylyl sulfate <=> 3'-Phosphoadenylyl sulfate. ATP + Adenylyl sulfate <=> ADP + 3'-Phosphoadenylyl sulfate (R00509, EC 2.7.1.25). Catalysed by adenylylsulfate kinase: cysC (Ser39006_007335).
Step 3: 3'-Phosphoadenylyl sulfate <=> Sulfite. Thioredoxin + 3'-Phosphoadenylyl sulfate <=> Thioredoxin disulfide + Sulfite + Adenosine 3',5'-bisphosphate (R02021, EC 1.8.4.8). Catalysed by phosphoadenosine phosphosulfate reductase: Ser39006_007315.
Step 4: Sulfite <=> Hydrogen sulfide. Hydrogen sulfide + 3 NADP+ + 3 H2O <=> Sulfite + 3 NADPH + 3 H+ (R00858, EC 1.8.1.2). Catalysed by sulfite reductase (NADPH) flavoprotein alpha-component: cysJ (Ser39006_007305); sulfite reductase (NADPH) hemoprotein beta-component: Ser39006_007310; anaerobic sulfite reductase subunit C: asrC (Ser39006_022460); anaerobic sulfite reductase subunit A: Ser39006_022470; anaerobic sulfite reductase subunit B: Ser39006_022465.

## Assimilatory nitrate reduction, nitrate => ammonia (module M00531, complete in this genome)
Step 1: Nitrate <=> Nitrite. Nitrite + Acceptor + H2O <=> Nitrate + Reduced acceptor (R00798, EC 1.7.99.-). Catalysed by nitrate reductase / nitrite oxidoreductase, alpha subunit: Ser39006_012610; nitrate reductase / nitrite oxidoreductase, beta subunit: narH (Ser39006_012615); assimilatory nitrate reductase catalytic subunit: Ser39006_019335; nitrate reductase gamma subunit: narI (Ser39006_012625).
Step 2: Nitrite <=> Ammonia. Ammonia + 3 NAD+ + 2 H2O <=> Nitrite + 3 NADH + 3 H+ (R00787, EC 1.7.1.4). Catalysed by nitrite reductase [NAD(P)H]: nirD (Ser39006_019340). Alternatively: Ammonia + 3 NADP+ + 2 H2O <=> Nitrite + 3 NADPH + 3 H+ (R00789, EC 1.7.1.4). Catalysed by nitrite reductase [NAD(P)H]: nirD.

## Phosphate acetyltransferase-acetate kinase pathway, acetyl-CoA => acetate (module M00579, complete in this genome)
Step 1: Acetyl-CoA <=> Acetyl phosphate. Acetyl-CoA + Orthophosphate <=> CoA + Acetyl phosphate (R00230, EC 2.3.1.8). Catalysed by phosphate acetyltransferase: Ser39006_010405.
Step 2: Acetyl phosphate <=> Acetate. ATP + Acetate <=> ADP + Acetyl phosphate (R00315, EC 2.7.2.1). Catalysed by acetate kinase: Ser39006_010410.

## CAM (Crassulacean acid metabolism), dark (module M00168, complete in this genome)
Step 1: Phosphoenolpyruvate + CO2 <=> Oxaloacetate. Orthophosphate + Oxaloacetate <=> H2O + Phosphoenolpyruvate + CO2 (R00345, EC 4.1.1.31). Catalysed by phosphoenolpyruvate carboxylase: Ser39006_001975.
Step 2: Oxaloacetate <=> (S)-Malate. (S)-Malate + NAD+ <=> Oxaloacetate + NADH + H+ (R00342, EC 1.1.1.37). Catalysed by malate dehydrogenase: Ser39006_022180.

## Reductive pentose phosphate cycle (Calvin cycle) (module M00165, partly present)
Step 1: CO2 + D-Ribulose 1,5-bisphosphate <=> 3-Phospho-D-glycerate. Reaction R00024. No gene is listed for this step.
Step 2: 3-Phospho-D-glycerate <=> 3-Phospho-D-glyceroyl phosphate. ATP + 3-Phospho-D-glycerate <=> ADP + 3-Phospho-D-glyceroyl phosphate (R01512, EC 2.7.2.3). Catalysed by phosphoglycerate kinase: Ser39006_005685.
Step 3: 3-Phospho-D-glyceroyl phosphate <=> D-Glyceraldehyde 3-phosphate. D-Glyceraldehyde 3-phosphate + Orthophosphate + NAD+ <=> 3-Phospho-D-glyceroyl phosphate + NADH + H+ (R01061, EC 1.2.1.12). Catalysed by glyceraldehyde 3-phosphate dehydrogenase (phosphorylating): gap (Ser39006_013505), Ser39006_014050.
Step 4: D-Glyceraldehyde 3-phosphate <=> Glycerone phosphate (R01015, EC 5.3.1.1). Catalysed by triosephosphate isomerase (TIM): Ser39006_003500.
Step 5: D-Glyceraldehyde 3-phosphate + Glycerone phosphate <=> D-Fructose 1,6-bisphosphate. D-Fructose 1,6-bisphosphate <=> Glycerone phosphate + D-Glyceraldehyde 3-phosphate (R01068, EC 4.1.2.13). Catalysed by fructose-bisphosphate aldolase, class II: Ser39006_000260, Ser39006_000265, Ser39006_005690.
Step 6: D-Fructose 1,6-bisphosphate <=> D-Fructose 6-phosphate. D-Fructose 1,6-bisphosphate + H2O <=> D-Fructose 6-phosphate + Orthophosphate (R00762, EC 3.1.3.11). Catalysed by fructose-1,6-bisphosphatase II: glpX (Ser39006_003520); fructose-1,6-bisphosphatase I: Ser39006_005600.
Step 7: D-Fructose 6-phosphate + D-Glyceraldehyde 3-phosphate <=> D-Erythrose 4-phosphate + D-Xylulose 5-phosphate. Reaction R01067 (tkt, Ser39006_009315, Ser39006_009320), as in step 8 of module M00004.
Step 8: D-Erythrose 4-phosphate + Glycerone phosphate <=> Sedoheptulose 1,7-bisphosphate. Sedoheptulose 1,7-bisphosphate <=> Glycerone phosphate + D-Erythrose 4-phosphate (R01829, EC 4.1.2.13). Catalysed by fructose-bisphosphate aldolase, class II: Ser39006_000260, Ser39006_000265, Ser39006_005690.
Step 9: From the product of step 7: D-Erythrose 4-phosphate + D-Fructose 6-phosphate <=> Sedoheptulose 7-phosphate + D-Glyceraldehyde 3-phosphate. Reaction R08575 (tal), as in step 7 of module M00004.
Step 10: From the product of step 8: Sedoheptulose 1,7-bisphosphate <=> Sedoheptulose 7-phosphate. Reaction R01845. No gene is listed for this step.
Step 11: Sedoheptulose 7-phosphate + D-Glyceraldehyde 3-phosphate <=> D-Ribose 5-phosphate + D-Xylulose 5-phosphate. Reaction R01641 (tkt, Ser39006_009315, Ser39006_009320), as in step 6 of module M00004.
Step 12: D-Ribose 5-phosphate <=> D-Ribulose 5-phosphate. Reaction R01056 (Ser39006_005740, rpiB), as in step 5 of module M00004.
Step 13: From the product of step 11: D-Xylulose 5-phosphate <=> D-Ribulose 5-phosphate. Reaction R01529 (Ser39006_000555), as in step 4 of module M00004.
Step 14: D-Ribulose 5-phosphate <=> D-Ribulose 1,5-bisphosphate. ATP + D-Ribulose 5-phosphate <=> ADP + D-Ribulose 1,5-bisphosphate (R01523, EC 2.7.1.19). Catalysed by phosphoribulokinase: Ser39006_004545.

## Reductive citrate cycle (Arnon-Buchanan cycle) (module M00173, partly present)
Step 1: Acetyl-CoA <=> Pyruvate. 2 Reduced ferredoxin + Acetyl-CoA + CO2 + 2 H+ <=> 2 Oxidized ferredoxin + Pyruvate + CoA (R01196, EC 1.2.7.1). Catalysed by pyruvate-ferredoxin/flavodoxin oxidoreductase: nifJ (Ser39006_005325), nifJ (Ser39006_015455), nifJ (Ser39006_021415). Alternatively: Pyruvate + CoA + Oxidized flavodoxin <=> Acetyl-CoA + CO2 + Reduced flavodoxin (R10866, EC 1.2.8.1). Catalysed by pyruvate-ferredoxin/flavodoxin oxidoreductase: nifJ.
Step 2: Pyruvate <=> Phosphoenolpyruvate. ATP + Pyruvate + H2O <=> AMP + Phosphoenolpyruvate + Orthophosphate (R00199, EC 2.7.9.2). Catalysed by pyruvate, water dikinase: Ser39006_012065.
Step 3: Phosphoenolpyruvate <=> Oxaloacetate. Reaction R00345 (Ser39006_001975), as in step 1 of module M00168.
Step 4: Oxaloacetate <=> (S)-Malate. Reaction R00342 (Ser39006_022180), as in step 2 of module M00168.
Step 5: (S)-Malate <=> Fumarate. (S)-Malate <=> Fumarate + H2O (R01082, EC 4.2.1.2). Catalysed by fumarate hydratase, class I: Ser39006_020920; fumarate hydratase, class II: fumC (Ser39006_013645).
Step 6: Fumarate <=> Succinate. Quinone + Succinate <=> Hydroquinone + Fumarate (R02164, EC 1.3.5.1). Catalysed by succinate dehydrogenase flavoprotein subunit: Ser39006_018105; succinate dehydrogenase iron-sulfur subunit: sdhB (Ser39006_018100); succinate dehydrogenase cytochrome b subunit: Ser39006_018115; succinate dehydrogenase membrane anchor subunit: sdhD (Ser39006_018110); succinate dehydrogenase flavoprotein subunit: Ser39006_005225; succinate dehydrogenase iron-sulfur subunit: Ser39006_005220; succinate dehydrogenase subunit C: Ser39006_005215; succinate dehydrogenase subunit D: Ser39006_005210.
Step 7: Succinate <=> Succinyl-CoA. ATP + Succinate + CoA <=> ADP + Orthophosphate + Succinyl-CoA (R00405, EC 6.2.1.5). Catalysed by succinyl-CoA synthetase alpha subunit: Ser39006_018080; succinyl-CoA synthetase beta subunit: Ser39006_018085.
Step 8: Succinyl-CoA <=> 2-Oxoglutarate. Reaction R01197. No gene is listed for this step.
Step 9: 2-Oxoglutarate <=> Isocitrate. Isocitrate + NADP+ <=> 2-Oxoglutarate + CO2 + NADPH + H+ (R00267, EC 1.1.1.42). Catalysed by isocitrate dehydrogenase: Ser39006_014710.
Step 10: Isocitrate <=> cis-Aconitate. Isocitrate <=> cis-Aconitate + H2O (R01900, EC 4.2.1.3). Catalysed by aconitate hydratase: acnA (Ser39006_012310); aconitate hydratase 2 / 2-methylisocitrate dehydratase: acnB (Ser39006_006310), acnB (Ser39006_011325).
Step 11: cis-Aconitate <=> Citrate. Citrate <=> cis-Aconitate + H2O (R01325, EC 4.2.1.3). Catalysed by aconitate hydratase: acnA; aconitate hydratase 2 / 2-methylisocitrate dehydratase: acnB.
Step 12: Citrate <=> (3S)-Citryl-CoA. Reaction R01322. No gene is listed for this step.
Step 13: (3S)-Citryl-CoA <=> Oxaloacetate + Acetyl-CoA. Reaction R00354. No gene is listed for this step.

## Lysine degradation, bacteria, L-lysine => succinate (module M00956, partly present)
Step 1: L-Lysine <=> Cadaverine. Reaction R00462. No gene is listed for this step.
Step 2: Cadaverine <=> 5-Aminopentanal. Cadaverine + 2-Oxoglutarate <=> 5-Aminopentanal + L-Glutamate (R12214, EC 2.6.1.82). Catalysed by putrescine aminotransferase: ygjG (Ser39006_017225).
Step 3: 5-Aminopentanal <=> 5-Aminopentanoate. 5-Aminopentanal + NAD+ + H2O <=> 5-Aminopentanoate + NADH + H+ (R12215, EC 1.2.1.19). Catalysed by aminobutyraldehyde dehydrogenase: patD (Ser39006_017230), Ser39006_021825, Ser39006_021850.
Step 4: 5-Aminopentanoate <=> 5-Oxopentanoate. 5-Aminopentanoate + 2-Oxoglutarate <=> 5-Oxopentanoate + L-Glutamate (R02274, EC 2.6.1.48). Catalysed by 4-aminobutyrate aminotransferase / (S)-3-amino-2-methylpropionate transaminase / 5-aminovalerate transaminase: gabT (Ser39006_017065).
Step 5: 5-Oxopentanoate <=> Glutarate. 5-Oxopentanoate + NAD+ + H2O <=> Glutarate + NADH + H+ (R02401, EC 1.2.1.20). Catalysed by succinate-semialdehyde dehydrogenase / glutarate-semialdehyde dehydrogenase: Ser39006_009905, gabD (Ser39006_012700).
Step 6: Glutarate + 2-Oxoglutarate <=> (S)-2-Hydroxyglutarate + Succinate. Reaction R12216. No gene is listed for this step.
Step 7: (S)-2-Hydroxyglutarate <=> 2-Oxoglutarate. Reaction R12217. No gene is listed for this step.

## Further reactions
- Acetyl-CoA <=> Malonyl-CoA. ATP + Acetyl-CoA + HCO3- <=> ADP + Orthophosphate + Malonyl-CoA (R00742, EC 6.4.1.2). Catalysed by acetyl-CoA carboxylase, biotin carboxylase subunit: accC (Ser39006_000845), Ser39006_016510; acetyl-CoA carboxylase carboxyl transferase subunit alpha: Ser39006_019415; acetyl-CoA carboxylase carboxyl transferase subunit beta: Ser39006_010315; acetyl-CoA carboxylase biotin carboxyl carrier protein: Ser39006_000840, Ser39006_016515.
- 3-Hydroxypropionyl-CoA <=> Propenoyl-CoA. 3-Hydroxypropionyl-CoA <=> Propenoyl-CoA + H2O (R03045, EC 4.2.1.17). Catalysed by 3-hydroxyacyl-CoA dehydrogenase / enoyl-CoA hydratase / 3-hydroxybutyryl-CoA epimerase: Ser39006_010210; 3-hydroxyacyl-CoA dehydrogenase / enoyl-CoA hydratase / 3-hydroxybutyryl-CoA epimerase / enoyl-CoA isomerase: Ser39006_000965.
- Propenoyl-CoA <=> Propanoyl-CoA. Propanoyl-CoA + NADP+ <=> Propenoyl-CoA + NADPH + H+ (R00919, EC 1.3.1.-). Catalysed by acrylyl-CoA reductase (NADPH): Ser39006_000820.
- Crotonoyl-CoA <=> (S)-3-Hydroxybutanoyl-CoA. (S)-3-Hydroxybutanoyl-CoA <=> Crotonoyl-CoA + H2O (R03026, EC 4.2.1.17). Catalysed by 3-hydroxyacyl-CoA dehydrogenase / enoyl-CoA hydratase / 3-hydroxybutyryl-CoA epimerase: Ser39006_010210; 3-hydroxyacyl-CoA dehydrogenase / enoyl-CoA hydratase / 3-hydroxybutyryl-CoA epimerase / enoyl-CoA isomerase: Ser39006_000965.
- (S)-3-Hydroxybutanoyl-CoA <=> Acetoacetyl-CoA. (S)-3-Hydroxybutanoyl-CoA + NAD+ <=> Acetoacetyl-CoA + NADH + H+ (R01975, EC 1.1.1.35). Catalysed by 3-hydroxyacyl-CoA dehydrogenase / enoyl-CoA hydratase / 3-hydroxybutyryl-CoA epimerase: Ser39006_010210; 3-hydroxyacyl-CoA dehydrogenase / enoyl-CoA hydratase / 3-hydroxybutyryl-CoA epimerase / enoyl-CoA isomerase: Ser39006_000965.
- Acetoacetyl-CoA <=> Acetyl-CoA. 2 Acetyl-CoA <=> CoA + Acetoacetyl-CoA (R00238, EC 2.3.1.16, 2.3.1.9). Catalysed by acetyl-CoA C-acetyltransferase: Ser39006_018505; acetyl-CoA acyltransferase: Ser39006_000970, Ser39006_010205.
- 2-Hydroxymuconate <=> gamma-Oxalocrotonate (R03966, EC 5.3.2.6). Catalysed by 4-oxalocrotonate tautomerase: Ser39006_003220.
- 2-Hydroxy-5-methyl-cis,cis-muconate <=> 2-Oxo-5-methyl-cis-muconate (R05389, EC 5.3.2.6). Catalysed by 4-oxalocrotonate tautomerase: Ser39006_003220.
- Oxaloacetate + Acetyl-CoA <=> Citrate. Citrate + CoA <=> Acetyl-CoA + H2O + Oxaloacetate (R00351, EC 2.3.3.1). Catalysed by citrate synthase: gltA (Ser39006_009790), gltA (Ser39006_018120).
- Isocitrate <=> Oxalosuccinate. Isocitrate + NADP+ <=> Oxalosuccinate + NADPH + H+ (R01899, EC 1.1.1.42). Catalysed by isocitrate dehydrogenase: Ser39006_014710.
- Oxalosuccinate <=> 2-Oxoglutarate. Oxalosuccinate <=> 2-Oxoglutarate + CO2 (R00268, EC 1.1.1.42). Catalysed by isocitrate dehydrogenase: Ser39006_014710.
- 2-Oxoglutarate <=> L-Glutamate. L-Glutamate + NADP+ + H2O <=> 2-Oxoglutarate + Ammonia + NADPH + H+ (R00248, EC 1.4.1.13). Catalysed by glutamate synthase (NADPH) large chain: Ser39006_000380; glutamate synthase (NADPH) small chain: Ser39006_000385.
- L-Lysine <=> D-Lysine (R00460, EC 5.1.1.10). Catalysed by amino-acid racemase: Ser39006_018430.
- (R)-2-Hydroxyglutarate <=> 2-Oxoglutarate (R13036, EC 1.1.-.-). Catalysed by (R)-2-hydroxyglutarate dehydrogenase: Ser39006_012080.
- Glycine <=> L-Serine. 5,10-Methylenetetrahydrofolate + Glycine + H2O <=> Tetrahydrofolate + L-Serine (R00945, EC 2.1.2.1). Catalysed by glycine hydroxymethyltransferase: Ser39006_009010, Ser39006_013560.
- Hydroxypyruvate <=> D-Glycerate. D-Glycerate + NAD+ <=> Hydroxypyruvate + NADH + H+ (R01388, EC 1.1.1.81). Catalysed by glyoxylate/hydroxypyruvate/2-ketogluconate reductase: Ser39006_001525; glyoxylate/hydroxypyruvate reductase: Ser39006_017070.
- D-Glycerate <=> 2-Phospho-D-glycerate. D-Glycerate + ATP <=> 2-Phospho-D-glycerate + ADP (R08572, EC 2.7.1.165). Catalysed by glycerate 2-kinase: Ser39006_007240.
- 2-Phospho-D-glycerate <=> Phosphoenolpyruvate. 2-Phospho-D-glycerate <=> Phosphoenolpyruvate + H2O (R00658, EC 4.2.1.11). Catalysed by enolase 1/2/3: Ser39006_007270, Ser39006_011000.
- 5-Carboxy-2-pentenoyl-CoA <=> (3S)-3-Hydroxyadipyl-CoA. 5-Carboxy-2-pentenoyl-CoA + H2O <=> (3S)-3-Hydroxyadipyl-CoA (R06942, EC 4.2.1.17). Catalysed by 3-hydroxyacyl-CoA dehydrogenase / enoyl-CoA hydratase / 3-hydroxybutyryl-CoA epimerase: Ser39006_010210; 3-hydroxyacyl-CoA dehydrogenase / enoyl-CoA hydratase / 3-hydroxybutyryl-CoA epimerase / enoyl-CoA isomerase: Ser39006_000965.
- (3S)-3-Hydroxyadipyl-CoA <=> 3-Oxoadipyl-CoA. (3S)-3-Hydroxyadipyl-CoA + NAD+ <=> 3-Oxoadipyl-CoA + NADH + H+ (R06941, EC 1.1.1.157, 1.1.1.35). Catalysed by 3-hydroxybutyryl-CoA dehydrogenase: Ser39006_010600; 3-hydroxyacyl-CoA dehydrogenase / enoyl-CoA hydratase / 3-hydroxybutyryl-CoA epimerase: Ser39006_010210; 3-hydroxyacyl-CoA dehydrogenase / enoyl-CoA hydratase / 3-hydroxybutyryl-CoA epimerase / enoyl-CoA isomerase: Ser39006_000965.
- 3-Oxoadipyl-CoA <=> Succinyl-CoA. Succinyl-CoA + Acetyl-CoA <=> CoA + 3-Oxoadipyl-CoA (R00829, EC 2.3.1.16). Catalysed by acetyl-CoA acyltransferase: Ser39006_000970, Ser39006_010205.
- Acetate <=> Acetyl-CoA. ATP + Acetate + CoA <=> AMP + Diphosphate + Acetyl-CoA (R00235, EC 6.2.1.1). Catalysed by acetyl-CoA synthetase: acs (Ser39006_021475).
- CO2 <=> Formate. CO2 + Hydrogen <=> Formate (R12754, EC 1.17.98.5). Catalysed by formate dehydrogenase (hydrogenase) / hydrogen-dependent carbon dioxide reductase: Ser39006_017405.
- 10-Formyltetrahydrofolate <=> 5,10-Methenyltetrahydrofolate. 5,10-Methenyltetrahydrofolate + H2O <=> 10-Formyltetrahydrofolate + H+ (R01655, EC 3.5.4.9). Catalysed by methylenetetrahydrofolate dehydrogenase (NADP+) / methenyltetrahydrofolate cyclohydrolase: Ser39006_009660.
- 5,10-Methenyltetrahydrofolate <=> 5,10-Methylenetetrahydrofolate. 5,10-Methylenetetrahydrofolate + NADP+ <=> 5,10-Methenyltetrahydrofolate + NADPH (R01220, EC 1.5.1.5). Catalysed by methylenetetrahydrofolate dehydrogenase (NADP+) / methenyltetrahydrofolate cyclohydrolase: Ser39006_009660.
- 5,10-Methylenetetrahydrofolate <=> 5-Methyltetrahydrofolate. 5-Methyltetrahydrofolate + NAD+ <=> 5,10-Methylenetetrahydrofolate + NADH + H+ (R07168, EC 1.5.1.54). Catalysed by methylenetetrahydrofolate reductase (NADH): metF (Ser39006_003595).
- (2R)-3-Sulfolactate <=> 3-Sulfopyruvate. (2R)-3-Sulfolactate + NAD+ <=> 3-Sulfopyruvate + NADH + H+ (R07136, EC 1.1.1.37). Catalysed by malate dehydrogenase: Ser39006_022180.
- L-Aspartate <=> 4-Phospho-L-aspartate. ATP + L-Aspartate <=> ADP + 4-Phospho-L-aspartate (R00480, EC 2.7.2.4). Catalysed by aspartate kinase: Ser39006_005625; bifunctional aspartokinase / homoserine dehydrogenase 1: Ser39006_005800; bifunctional aspartokinase / homoserine dehydrogenase 2: metL (Ser39006_003590).
- 4-Phospho-L-aspartate <=> L-Aspartate 4-semialdehyde. L-Aspartate 4-semialdehyde + Orthophosphate + NADP+ <=> 4-Phospho-L-aspartate + NADPH + H+ (R02291, EC 1.2.1.11). Catalysed by aspartate-semialdehyde dehydrogenase: asd (Ser39006_004205).
- 3-Oxopropanoate <=> Acetyl-CoA. 3-Oxopropanoate + CoA + NAD+ <=> Acetyl-CoA + CO2 + NADH + H+ (R00705, EC 1.2.1.18, 1.2.1.27). Catalysed by malonate-semialdehyde dehydrogenase (acetylating) / methylmalonate-semialdehyde dehydrogenase: mmsA (Ser39006_021305).
- 3-Oxopropanoate <=> Acetyl-CoA. 3-Oxopropanoate + CoA + NADP+ <=> Acetyl-CoA + CO2 + NADPH + H+ (R00706, EC 1.2.1.18). Catalysed by malonate-semialdehyde dehydrogenase (acetylating) / methylmalonate-semialdehyde dehydrogenase: mmsA.
- D-Fructose 6-phosphate <=> D-Fructose 1,6-bisphosphate. ATP + D-Fructose 6-phosphate <=> ADP + D-Fructose 1,6-bisphosphate (R00756, EC 2.7.1.11). Catalysed by 6-phosphofructokinase 1: pfkA (Ser39006_003485); 6-phosphofructokinase 2: Ser39006_017680.
- 6-Phospho-D-gluconate <=> 2-Dehydro-3-deoxy-6-phospho-D-gluconate. 6-Phospho-D-gluconate <=> 2-Dehydro-3-deoxy-6-phospho-D-gluconate + H2O (R02036, EC 4.2.1.12). Catalysed by phosphogluconate dehydratase: Ser39006_004045.
- Oxaloacetate <=> Phosphoenolpyruvate. ATP + Oxaloacetate <=> ADP + Phosphoenolpyruvate + CO2 (R00341, EC 4.1.1.49). Catalysed by phosphoenolpyruvate carboxykinase (ATP): pckA (Ser39006_000640).
- (S)-Malate <=> Pyruvate + CO2. (S)-Malate + NADP+ <=> Pyruvate + CO2 + NADPH + H+ (R00216, EC 1.1.1.40). Catalysed by malate dehydrogenase (oxaloacetate-decarboxylating)(NADP+): Ser39006_021020.
- Nitrate <=> Nitrite. Nitrate + Hydroquinone <=> Nitrite + Quinone + H2O (R09497, EC 1.7.5.1). Catalysed by nitrate reductase / nitrite oxidoreductase, alpha subunit: Ser39006_012610; nitrate reductase / nitrite oxidoreductase, beta subunit: narH; nitrate reductase gamma subunit: narI.
- Thiosulfate <=> Tetrathionate. 2 Thiosulfate + Decylubiquinone <=> Tetrathionate + Decylubiquinol (R07177, EC 1.8.5.2). Catalysed by thiosulfate dehydrogenase (quinone): Ser39006_012740.
- (Z)-But-2-ene-1,2,3-tricarboxylate <=> (2S,3R)-3-Hydroxybutane-1,2,3-tricarboxylate. (2S,3R)-3-Hydroxybutane-1,2,3-tricarboxylate <=> (Z)-But-2-ene-1,2,3-tricarboxylate + H2O (R04425, EC 4.2.1.99). Catalysed by aconitate hydratase 2 / 2-methylisocitrate dehydratase: acnB; aconitate hydratase A / 2-methylisocitrate dehydratase: acnA.
- Acetaldehyde <=> Acetate. Acetaldehyde + NAD+ + H2O <=> Acetate + NADH + H+ (R00710, EC 1.2.1.3). Catalysed by aldehyde dehydrogenase (NAD+): Ser39006_009205, Ser39006_017115, Ser39006_022070.
- Acetaldehyde <=> Acetate. Acetaldehyde + NADP+ + H2O <=> Acetate + NADPH + H+ (R00711, EC 1.2.1.-). Catalysed by aldehyde dehydrogenase: Ser39006_001375.
- Acetylene <=> Ethylene. Acetylene + Reduced ferredoxin + 2 H+ + ATP + H2O <=> Ethylene + Oxidized ferredoxin + ADP + Orthophosphate (R05496, EC 1.18.6.1). Catalysed by nitrogenase molybdenum-iron protein alpha chain: nifD (Ser39006_005335); nitrogenase iron protein NifH: nifH (Ser39006_005330); nitrogenase molybdenum-iron protein beta chain: nifK (Ser39006_005340).
- Ethylene glycol <=> Glycolaldehyde. Ethylene glycol + NAD+ <=> Glycolaldehyde + NADH + H+ (R01781, EC 1.1.1.77). Catalysed by lactaldehyde reductase: Ser39006_021805.
- Glycolate <=> Glyoxylate. Glycolate + NADP+ <=> Glyoxylate + NADPH + H+ (R00465, EC 1.1.1.79). Catalysed by glyoxylate/hydroxypyruvate/2-ketogluconate reductase: Ser39006_001525; glyoxylate/hydroxypyruvate reductase: Ser39006_017070.
- Succinate + 2-Hydroxy-2,4-pentadienoate <=> 2-Hydroxy-6-oxonona-2,4-diene-1,9-dioate. 2-Hydroxy-2,4-pentadienoate + Succinate <=> 2-Hydroxy-6-oxonona-2,4-diene-1,9-dioate + H2O (R02603, EC 3.7.1.14). Catalysed by 2-hydroxy-6-oxonona-2,4-dienedioate hydrolase: Ser39006_017365.
- (S)-Malate <=> Glyoxylate. (S)-Malate + CoA <=> Acetyl-CoA + H2O + Glyoxylate (R00472, EC 2.3.3.9). Catalysed by malate synthase: Ser39006_004940.
- Pyruvate <=> Phosphoenolpyruvate. ATP + Pyruvate <=> ADP + Phosphoenolpyruvate (R00200, EC 2.7.1.40). Catalysed by pyruvate kinase: Ser39006_012130, pyk (Ser39006_015215).
- Pyruvate <=> Acetyl-CoA. Pyruvate + CoA + NAD+ <=> Acetyl-CoA + CO2 + NADH + H+ (R00209, EC 1.2.1.104). Catalysed by pyruvate dehydrogenase E1 component: aceE (Ser39006_006290); dihydrolipoyl dehydrogenase: lpdA (Ser39006_006300); pyruvate dehydrogenase E2 component (dihydrolipoyllysine-residue acetyltransferase): aceF (Ser39006_006295), Ser39006_022430.
- Pyruvate <=> Acetyl-CoA. Acetyl-CoA + Formate <=> CoA + Pyruvate (R00212, EC 2.3.1.54). Catalysed by formate C-acetyltransferase: pflB (Ser39006_015760).
- Pyruvate + Succinate semialdehyde <=> 2,4-Dihydroxyhept-2-enedioate. Succinate semialdehyde + Pyruvate <=> 2,4-Dihydroxyhept-2-enedioate (R01647, EC 4.1.2.52). Catalysed by 4-hydroxy-2-oxoheptanedioate aldolase: Ser39006_006815.
- Succinate semialdehyde <=> Succinate. Succinate semialdehyde + NAD+ + H2O <=> Succinate + NADH + H+ (R00713, EC 1.2.1.16). Catalysed by succinate-semialdehyde dehydrogenase / glutarate-semialdehyde dehydrogenase: Ser39006_009905, gabD.
- Succinate semialdehyde <=> Succinate. Succinate semialdehyde + NADP+ + H2O <=> Succinate + NADPH + H+ (R00714, EC 1.2.1.16, 1.2.1.79). Catalysed by succinate-semialdehyde dehydrogenase / glutarate-semialdehyde dehydrogenase: Ser39006_009905, gabD.
- (S)-3-Hydroxybutanoyl-CoA <=> Acetoacetyl-CoA. (S)-3-Hydroxybutanoyl-CoA + NADP+ <=> Acetoacetyl-CoA + NADPH + H+ (R01976, EC 1.1.1.157). Catalysed by 3-hydroxybutyryl-CoA dehydrogenase: Ser39006_010600.
- L-Glutamate <=> L-Glutamine. 2 L-Glutamate + NADP+ <=> L-Glutamine + 2-Oxoglutarate + NADPH + H+ (R00114, EC 1.4.1.13). Catalysed by glutamate synthase (NADPH) large chain: Ser39006_000380; glutamate synthase (NADPH) small chain: Ser39006_000385.
- 2-Oxoglutarate <=> Succinyl-CoA. 2-Oxoglutarate + CoA + NAD+ <=> Succinyl-CoA + CO2 + NADH + H+ (R08549, EC 1.2.1.105). Catalysed by 2-oxoglutarate dehydrogenase E1 component: Ser39006_018095; dihydrolipoyl dehydrogenase: lpdA; 2-oxoglutarate dehydrogenase E2 component (dihydrolipoamide succinyltransferase): Ser39006_018090.
- L-Glutamate <=> 4-Aminobutanoate. L-Glutamate <=> 4-Aminobutanoate + CO2 (R00261, EC 4.1.1.15). Catalysed by glutamate decarboxylase: Ser39006_020580.
- 4-Aminobutanoate <=> Succinate semialdehyde. 4-Aminobutanoate + 2-Oxoglutarate <=> Succinate semialdehyde + L-Glutamate (R01648, EC 2.6.1.19). Catalysed by 4-aminobutyrate aminotransferase: Ser39006_012695; 4-aminobutyrate aminotransferase / (S)-3-amino-2-methylpropionate transaminase / 5-aminovalerate transaminase: gabT.
- L-Glutamate <=> L-Glutamyl-tRNA(Glu). tRNA(Glu) + L-Glutamate + ATP <=> L-Glutamyl-tRNA(Glu) + Diphosphate + AMP (R05578, EC 6.1.1.17). Catalysed by glutamyl-tRNA synthetase: gltX (Ser39006_008800).
- L-Glutamyl-tRNA(Glu) <=> (S)-4-Amino-5-oxopentanoate. L-Glutamyl-tRNA(Glu) + NADPH + H+ <=> (S)-4-Amino-5-oxopentanoate + tRNA(Glu) + NADP+ (R04109, EC 1.2.1.70). Catalysed by glutamyl-tRNA reductase: Ser39006_013325.
- (S)-4-Amino-5-oxopentanoate <=> 5-Aminolevulinate. 5-Aminolevulinate <=> (S)-4-Amino-5-oxopentanoate (R02272, EC 5.4.3.8). Catalysed by glutamate-1-semialdehyde 2,1-aminomutase: hemL (Ser39006_008665).
- 5-Aminolevulinate <=> Porphobilinogen. 2 5-Aminolevulinate <=> Porphobilinogen + 2 H2O (R00036, EC 4.2.1.24). Catalysed by porphobilinogen synthase: Ser39006_000990.
- Porphobilinogen <=> Hydroxymethylbilane. 4 Porphobilinogen + H2O <=> Hydroxymethylbilane + 4 Ammonia (R00084, EC 2.5.1.61). Catalysed by hydroxymethylbilane synthase: Ser39006_004065.
- Hydroxymethylbilane <=> Uroporphyrinogen III. Hydroxymethylbilane <=> Uroporphyrinogen III + H2O (R03165, EC 4.2.1.75). Catalysed by uroporphyrinogen-III synthase: Ser39006_004060.
- Uroporphyrinogen III <=> Precorrin 2. 2 S-Adenosyl-L-methionine + Uroporphyrinogen III <=> 2 S-Adenosyl-L-homocysteine + Precorrin 2 (R03194, EC 2.1.1.107). Catalysed by uroporphyrin-III C-methyltransferase / precorrin-2 dehydrogenase / sirohydrochlorin ferrochelatase: cobA (Ser39006_007320), cobA (Ser39006_022455); uroporphyrin-III C-methyltransferase: cobA (Ser39006_019330); uroporphyrin-III C-methyltransferase: Ser39006_004055.
- Precorrin 2 <=> Sirohydrochlorin. Precorrin 2 + NAD+ <=> Sirohydrochlorin + NADH + H+ (R03947, EC 1.3.1.76). Catalysed by uroporphyrin-III C-methyltransferase / precorrin-2 dehydrogenase / sirohydrochlorin ferrochelatase: cobA.
- Isocitrate <=> Glyoxylate. Isocitrate <=> Succinate + Glyoxylate (R00479, EC 4.1.3.1). Catalysed by isocitrate/methylisocitrate lyase: Ser39006_004945.
